D-Glutamine and D-glutamate metabolism in Bifidobacterium dentium
Subsystem of 1689.0 (lanl/friendlyNets), a genome-scale metabolic model of Bifidobacterium dentium. It holds 3 reactions and 3 genes.
The model file names no subsystems; reactions are grouped by the subsystem or pathway that their identifiers have in BiGG, VMH, KEGG or MetaCyc, so a group may be only a fragment of its pathway.

1. UDP-N-acetylmuramate:L-alanine ligase (ADP-forming), EC 6.3.2.8
   UDP-MurNAc + ATP + L-Alanine -> UDP-N-acetylmuramoyl-L-alanine + ADP + Phosphate + H+  (cytosol)
   Genes: QTL79150.1

2. UDP-N-acetylmuramoyl-L-alanine:D-glutamate ligase(ADP-forming), EC 6.3.2.9
   D-Glutamate + ATP + UDP-N-acetylmuramoyl-L-alanine -> ADP + Phosphate + H+ + UDP-N-acetylmuramoyl-L-alanyl-D-glutamate  (cytosol)
   Genes: QTL80785.1

3. glutamate racemase, EC 5.1.1.3
   L-Glutamate <-> D-Glutamate  (cytosol)
   Genes: QTL79228.1